One subsystem of Lactobacillus helveticus strain CAUH18 (Tjmoutinho/Lactobacillus), a genome-scale metabolic model of Lactobacillus helveticus: 8 reactions and 8 genes.
The model file names no subsystems; reactions are grouped by the subsystem or pathway that their identifiers have in BiGG, VMH, KEGG or MetaCyc, so a group may be only a fragment of its pathway.

1. L-ornithine carboxy-lyase (putrescine-forming), EC 4.1.1.17
   Ornithine + H+ => CO2 + Putrescine  (cytosol)
   Genes: (1587_._25_._peg_._1292 or 1587_._25_._peg_._2015) or 1587_._25_._peg_._1457

2. L-glutamate 5-semialdehyde dehydratase (spontaneous)
   L-Glutamate5-semialdehyde => H2O + H+ + 1-Pyrroline-5-carboxylate  (cytosol)

3. gamma-glutamyl-gamma aminobutyric acid dehydrogenase, EC 1.2.1.-
   H2O + NADP + gamma-glutamyl-gamma-butyraldehyde => NADPH + 2 H+ + gamma-Glutamyl-GABA  (cytosol)
   Genes: 1587_._25_._peg_._1451

4. L-Arginine iminohydrolase, EC 3.5.3.6
   H2O + L-Arginine => NH3 + Citrulline  (cytosol)
   Genes: (1587_._25_._peg_._955 or 1587_._25_._peg_._956 or 1587_._25_._peg_._957) or (1587_._25_._peg_._955 or 1587_._25_._peg_._956 or 1587_._25_._peg_._957)

5. 4-aminobutanal:NAD+ 1-oxidoreductase, EC 1.2.1.-, 1.2.1.19, 1.2.1.3
   H2O + NAD + 4-Aminobutanal => NADH + 2 H+ + GABA  (cytosol)
   Genes: 1587_._25_._peg_._1451

6. rxn05126, EC 1.2.1.-
   H2O + NAD + gamma-glutamyl-gamma-butyraldehyde => NADH + 2 H+ + gamma-Glutamyl-GABA  (cytosol)
   Genes: 1587_._25_._peg_._1451

7. N2-succinyl-L-arginine iminohydrolase (decarboxylating), EC 2.6.1.69, 3.5.3.23
   2 H2O + 2 H+ + N2-Succinyl-L-arginine => CO2 + 2 NH3 + N2-Succinyl-L-ornithine  (cytosol)
   Genes: 1587_._25_._peg_._955 or 1587_._25_._peg_._956 or 1587_._25_._peg_._957

8. Carbamoyl-phosphate:L-ornithine carbamoyltransferase, EC 2.1.3.3
   Ornithine + Carbamoylphosphate => Phosphate + H+ + Citrulline  (cytosol)
   Genes: 1587_._25_._peg_._959

Subsystem: Arginine and proline metabolism